Organism: Saccharomyces cerevisiae S288C
Source: YMDB

Proteins
Probable 1-acyl-sn-glycerol-3-phosphate acyltransferase (SLC1, YDL052C, P33333); Glycerol-3-phosphate O-acyltransferase 1 (GPT1, YBL011W, P32784); Glycerol-3-phosphate O-acyltransferase 2 (GPT2, YKR067W, P36148); Lysophospholipid acyltransferase (ALE1, YOR175C, Q08548); CDP-diacylglycerol--glycerol-3-phosphate 3-phosphatidyltransferase (PGS1, YCL004W, P25578); Phosphatidate cytidylyltransferase (CDS1, YBR029C, P38221); Cardiolipin synthase (CRD1, YDL142C, Q07560); Lipase 5 (TGL5, YOR081C, Q12043); Lipase 4 (TGL4, YKR089C, P36165); Phosphatidylglycerophosphatase GEP4, mitochondrial (GEP4, YHR100C, P38812); Taz1p (N1NWI7); Cld1p (N1P9W4); Mitochondrial distribution and morphology protein 35 (MDM35, YKL053C-A, O60200); Mitochondrial distribution and morphology protein 10 (MDM10, YAL010C, P18409); Maintenance of mitochondrial morphology protein 1 (MMM1, YLL006W, P41800); Mitochondrial distribution and morphology protein 34 (MDM34, YGL219C, P53083); Phosphatidate cytidylyltransferase, mitochondrial (TAM41, YGR046W, P53230); Protein UPS1, mitochondrial (UPS1, YLR193C, Q05776); Lysophosphatidic acid:oleoyl-CoA acyltransferase 1 (LOA1, YPR139C, Q06508); Mitochondrial distribution and morphology protein 12 (MDM12, YOL009C, Q92328)

Metabolites
Coenzyme A; Glycerol 3-phosphate; Pyrophosphate; LPA(16:0/0:0); Cytidine triphosphate; Palmityl-CoA; Dihydroxyacetone phosphate; Cytidine monophosphate; NADPH; NADP; hexadec-2-enoyl-CoA; palmitoyl-CoA; hydron; water; phosphate; PA(16:0/16:1(9Z)); CL(14:1(11Z)/15:0/15:0/28:0); 1-MLCL(0:0/16:0/16:0/16:0); 2-MLCL(16:0/16:0/16:0/0:0); CDP-DG(14:1(11Z)/15:0); CDP-DG(15:0/28:0); PA(14:1(11Z)/15:0); PGP(16:0/16:0); PG(16:0/16:0); Glycerone phosphate

Reactions of these enzymes among the pathway's metabolites
1. PA(14:1(11Z)/15:0) + Hydrogen Ion + Cytidine triphosphate => Pyrophosphate + CDP-DG(14:1(11Z)/15:0); enzyme: Phosphatidate cytidylyltransferase (CDS1), Phosphatidate cytidylyltransferase, mitochondrial (TAM41)
2. CDP-DG(14:1(11Z)/15:0) + Glycerol 3-phosphate => PGP(16:0/16:0) + Hydrogen Ion + Cytidine monophosphate; enzyme: CDP-diacylglycerol--glycerol-3-phosphate 3-phosphatidyltransferase (PGS1)
3. PGP(16:0/16:0) + water => phosphate + PG(16:0/16:0); enzyme: Phosphatidylglycerophosphatase GEP4, mitochondrial (GEP4)
4. PG(16:0/16:0) + CDP-DG(15:0/28:0) => Cytidine monophosphate + Hydrogen Ion + CL(14:1(11Z)/15:0/15:0/28:0); enzyme: Cardiolipin synthase (CRD1)
5. CL(14:1(11Z)/15:0/15:0/28:0) => 1-MLCL(0:0/16:0/16:0/16:0); enzyme: Cld1p (N1P9W4)
6. 2-MLCL(16:0/16:0/16:0/0:0) => CL(14:1(11Z)/15:0/15:0/28:0); enzyme: Taz1p (N1NWI7)

Pathway: Cardiolipin Biosynthesis CL(14:1(11Z)/15:0/15:0/28:0) (PW009703)